One subsystem of GCA_000024945.1 (dienerlab/2026_strain_course), a genome-scale metabolic model of an organism or community that the file does not name: 13 reactions and 3 genes.

- Phosphate + Adenosine ⇌ Ribose 1-phosphate + Adenine in the cytosol. Adenosine:phosphate alpha-D-ribosyltransferase (EC 2.4.2.1), encoded by CP001820_1_950. KEGG R01561; MetaNetX MNXR103343.
- Phosphate + Deoxyadenosine ⇌ Adenine + deoxyribose-1-phosphate in the cytosol. Deoxyadenosine:orthophosphate ribosyltransferase (EC 2.4.2.1), encoded by CP001820_1_950. KEGG R02557; MetaNetX MNXR103344.
- Phosphate + Deoxyguanosine ⇌ Guanine + deoxyribose-1-phosphate in the cytosol. Deoxyguanosine:orthophosphate ribosyltransferase (EC 2.4.2.2, 2.4.2.4), encoded by CP001820_1_409 or CP001820_1_950. KEGG R01969; MetaNetX MNXR103346.
- PRPP + Guanine → PPi + H+ + GMP in the cytosol. GMP:diphosphate 5-phospho-alpha-D-ribosyltransferase (EC 2.4.2.22), no gene assigned. KEGG R01229; MetaNetX MNXR100409.
- Phosphate + Guanosine ⇌ Ribose 1-phosphate + Guanine in the cytosol. guanosine:phosphate alpha-D-ribosyltransferase (EC 2.4.2.1), encoded by CP001820_1_950. KEGG R02147; MetaNetX MNXR103345.
- Phosphate + Inosine ⇌ Ribose 1-phosphate + HYXN in the cytosol. inosine:phosphate alpha-D-ribosyltransferase (EC 2.4.2.1), encoded by CP001820_1_950. KEGG R01863; MetaNetX MNXR103347.
- Phosphate + Deoxyinosine ⇌ HYXN + deoxyribose-1-phosphate in the cytosol. Deoxyinosine:orthophosphate ribosyltransferase (EC 2.4.2.2, 2.4.2.4), encoded by CP001820_1_409 or CP001820_1_950. KEGG R02748; MetaNetX MNXR103348.
- Phosphate + Deoxyuridine ⇌ Uracil + deoxyribose-1-phosphate in the cytosol. deoxyuridine:orthophosphate 2-deoxy-D-ribosyltransferase (EC 2.4.2.2, 2.4.2.4), encoded by CP001820_1_409 or CP001820_1_950. KEGG R02484; MetaNetX MNXR97818.
- Phosphate + Nebularine ⇌ Ribose 1-phosphate + Purine in the cytosol. purine-nucleoside:phosphate ribosyltransferase (EC 2.4.2.1), encoded by CP001820_1_950. KEGG R08368; MetaNetX MNXR103350.
- Phosphate + N-Ribosylnicotinamide → H+ + Ribose 1-phosphate + Nicotinamide in the cytosol. N-Ribosylnicotinamide:orthophosphate ribosyltransferase (EC 2.4.2.1), encoded by CP001820_1_950. KEGG R02294; MetaNetX MNXR103048.
- Phosphate + Nicotinate D-ribonucleoside → H+ + Ribose 1-phosphate + Niacin in the cytosol. Nicotinate D-ribonucleoside:orthophosphate ribosyltransferase (EC 2.4.2.1), encoded by CP001820_1_950. KEGG R02295; MetaNetX MNXR102011.
- Phosphate + Xanthosine → Ribose 1-phosphate + XAN in the cytosol. Xanthosine:orthophosphate ribosyltransferase (EC 2.4.2.1), encoded by CP001820_1_950. KEGG R02297; MetaNetX MNXR103349.
- PRPP + XAN → PPi + H+ + XMP in the cytosol. XMP:pyrophosphate phosphoribosyltransferase (EC 2.4.2.22), encoded by CP001820_1_364. KEGG R02142; MetaNetX MNXR105243.

Subsystem: xanthine and xanthosine salvage